AGORA2 Escherichia coli KTE59: Alanine and aspartate metabolism
Organism: Escherichia coli KTE59
12 reactions and 16 genes.

- L-alanine ⇌ D-alanine in the cytosol. Alanine Racemase (EC 5.1.1.1), encoded by 1182666.3.57.peg or 1182666.3.1843.peg.
- 2 D-alanine + ATP → ADP + D-Alanyl-D-alanine + H+ + phosphate in the cytosol. D-alanine--D-alanine ligase (EC 6.3.2.4), no gene assigned.
- D-alanine + FAD + H2O → FADH2 + Ammonium + Pyruvate in the cytosol. D-Amino acid dehydrogenase (EC 1.4.99.1), encoded by WP_001266907.1 or A1SQ_RS15075.
- N-acetyl-L-aspartate(2-) + H2O → Acetate + L-aspartate in the cytosol. N-Acetyl-L-Aspartate Amidohydrolase (EC 3.5.1.15), encoded by A1SQ_RS12490.
- L-aspartate + ATP + L-citrulline → AMP + N(omega)-(L-Arginino)succinate + H+ + Diphosphate in the cytosol. Argininosuccinate Synthase (EC 6.3.4.5), encoded by 1182666.3.4022_23.peg.
- N(omega)-(L-Arginino)succinate ⇌ L-arginine + Fumarate in the cytosol. Argininosuccinate Lyase (EC 4.3.2.1), encoded by 1182666.3.1742_25.peg or 1182666.3.5004_26.peg.
- L-aspartate + ATP + L-glutamine + H2O → AMP + L-asparagine + L-glutamate + H+ + Diphosphate in the cytosol. Asparagine Synthase (Glutamine-Hydrolysing) (EC 6.3.5.4), encoded by 1182666.3.1273_11.peg.
- L-aspartate + ATP + Ammonium ⇌ ADP + L-asparagine + H+ + phosphate in the cytosol. L Aspartate ammonia ligase ADP forming, encoded by A1SQ_RS05790.
- L-asparagine + H2O → L-aspartate + Ammonium in the cytosol. L-Asparagine Amidohydrolase / Cyanoamino Acid Metabolism / Nitrogen Metabolism Ec:3.5.1.1 Ec:3.5.1.38, encoded by 1182666.3.2404_16.peg or 1182666.3.3707_15.peg.
- L-aspartate + ATP + Ammonium → AMP + L-asparagine + H+ + Diphosphate in the cytosol. asparagine synthetase (EC 6.3.1.1), encoded by 1182666.3.4639.peg.
- L-aspartate → Fumarate + Ammonium in the cytosol. L-aspartase (EC 4.3.1.1), encoded by WP_000069437.1 or A1SQ_RS22565.
- 2-Oxoglutarate + L-aspartate ⇌ L-glutamate + Oxaloacetate in the cytosol. Aspartate Transaminase (EC 2.6.1.1), encoded by 1182666.3.1551.peg.

Genes: 1182666.3.57.peg, 1182666.3.1843.peg, 1182666.3.1742_25.peg, 1182666.3.5004_26.peg, 1182666.3.4022_23.peg, 1182666.3.1273_11.peg, 1182666.3.4639.peg, A1SQ_RS05790, WP_000069437.1, A1SQ_RS22565, 1182666.3.1551.peg, WP_001266907.1, A1SQ_RS15075, A1SQ_RS12490, 1182666.3.2404_16.peg, 1182666.3.3707_15.peg